# Biosynthesis of nucleotide sugars - Sphingomonas sp. So64.6b
KEGG pathway spso01250
Organism: Sphingomonas sp. So64.6b (Prokaryotes > Bacteria > Alphaproteobacteria > Sphingomonas)
Genes are placed on KEGG's reference pathway by orthology. The organism may not use every step.
Only part of this genome's gene assignments is listed here.
Class: Pathway map

UDP-MurNAc biosynthesis, Fru-6P => UDP-MurNAc (module M00995, complete in this genome):
1. D-Fructose 6-phosphate => D-Glucosamine 6-phosphate. Reaction R00768.
2. D-Glucosamine 6-phosphate => alpha-D-Glucosamine 1-phosphate. Reaction R02060.
3. alpha-D-Glucosamine 1-phosphate => N-Acetyl-alpha-D-glucosamine 1-phosphate. Acetyl-CoA + alpha-D-Glucosamine 1-phosphate <=> CoA + N-Acetyl-alpha-D-glucosamine 1-phosphate (R05332, EC 2.3.1.157). Catalysed by bifunctional UDP-N-acetylglucosamine pyrophosphorylase / glucosamine-1-phosphate N-acetyltransferase: glmU (G4G27_11900).
4. N-Acetyl-alpha-D-glucosamine 1-phosphate => UDP-N-acetyl-alpha-D-glucosamine. UTP + N-Acetyl-alpha-D-glucosamine 1-phosphate <=> Diphosphate + UDP-N-acetyl-alpha-D-glucosamine (R00416, EC 2.7.7.23). Catalysed by bifunctional UDP-N-acetylglucosamine pyrophosphorylase / glucosamine-1-phosphate N-acetyltransferase: glmU.
5. UDP-N-acetyl-alpha-D-glucosamine => UDP-N-acetyl-3-(1-carboxyvinyl)-D-glucosamine. Phosphoenolpyruvate + UDP-N-acetyl-alpha-D-glucosamine <=> UDP-N-acetyl-3-(1-carboxyvinyl)-D-glucosamine + Orthophosphate (R00660, EC 2.5.1.7). Catalysed by UDP-N-acetylglucosamine 1-carboxyvinyltransferase: murA (G4G27_18060).
6. UDP-N-acetyl-3-(1-carboxyvinyl)-D-glucosamine => UDP-N-acetylmuramate. Reaction R03191 or R03192.

ADP-LDmanHep biosynthesis, sedoheptulose-7P => ADP-LDmanHep (module M00064, partly present):
1. Sedoheptulose 7-phosphate => D-glycero-beta-D-manno-Heptose 7-phosphate. Reaction R05645.
2. D-glycero-beta-D-manno-Heptose 7-phosphate => D-glycero-beta-D-manno-Heptose 1,7-bisphosphate. ATP + D-glycero-beta-D-manno-Heptose 7-phosphate <=> ADP + D-glycero-beta-D-manno-Heptose 1,7-bisphosphate (R05646, EC 2.7.1.167). Catalysed by D-beta-D-heptose 7-phosphate kinase / D-beta-D-heptose 1-phosphate adenosyltransferase: rfaE2 (G4G27_01965).
3. D-glycero-beta-D-manno-Heptose 1,7-bisphosphate => D-glycero-beta-D-manno-Heptose 1-phosphate. Reaction R05647.
4. D-glycero-beta-D-manno-Heptose 1-phosphate => ADP-D-glycero-beta-D-manno-heptose. ATP + D-glycero-beta-D-manno-Heptose 1-phosphate <=> Diphosphate + ADP-D-glycero-beta-D-manno-heptose (R05644, EC 2.7.7.70). Catalysed by D-beta-D-heptose 7-phosphate kinase / D-beta-D-heptose 1-phosphate adenosyltransferase: rfaE2.
5. ADP-D-glycero-beta-D-manno-heptose <=> ADP-L-glycero-beta-D-manno-heptose (R05176, EC 5.1.3.20). Catalysed by ADP-L-glycero-D-manno-heptose 6-epimerase: rfaD (G4G27_01960).

UDP-Glc biosynthesis, Glc => UDP-Glc (module M00549, partly present):
1. alpha-D-Glucose => alpha-D-Glucose 6-phosphate. ATP + alpha-D-Glucose <=> ADP + alpha-D-Glucose 6-phosphate (R01786, EC 2.7.1.2). Catalysed by glucokinase: glk (G4G27_07430).
2. alpha-D-Glucose 6-phosphate => D-Glucose 1-phosphate. Reaction R00959.
3. D-Glucose 1-phosphate => UDP-glucose. UTP + D-Glucose 1-phosphate <=> Diphosphate + UDP-glucose (R00289, EC 2.7.7.9). Catalysed by UTP--glucose-1-phosphate uridylyltransferase: galU (G4G27_10850).

Further reactions:
* dTDP-glucose => dTDP-4-oxo-6-deoxy-D-glucose. dTDP-glucose <=> dTDP-4-oxo-6-deoxy-D-glucose + H2O (R06513, EC 4.2.1.46). Catalysed by dTDP-glucose 4,6-dehydratase: rfbB (G4G27_10840).
* UDP-D-xylose <=> UDP-L-arabinose. UDP-L-arabinose <=> UDP-D-xylose (R01473, EC 5.1.3.5). Catalysed by UDP-arabinose 4-epimerase: galE (G4G27_03885).
* UDP-N-acetyl-alpha-D-glucosamine <=> UDP-N-acetyl-D-mannosamine (R00420, EC 5.1.3.14). Catalysed by UDP-N-acetylglucosamine 2-epimerase (non-hydrolysing): wecB (G4G27_04000).
* UDP-glucose <=> UDP-alpha-D-galactose (R00291, EC 5.1.3.2). Catalysed by UDP-glucose 4-epimerase: galE (G4G27_16440).
* alpha-D-Glucose 6-phosphate <=> D-Fructose 6-phosphate (R13199, EC 5.3.1.9). Catalysed by glucose-6-phosphate isomerase: pgi (G4G27_00415).

Modules complete in this genome:
* UDP-GlcNAc biosynthesis, prokaryotes, Fru-6P => UDP-GlcNAc (M00909)
* UDP-MurNAc biosynthesis, Fru-6P => UDP-MurNAc (M00995)
* UDP-Xyl/L-Ara biosynthesis, UDP-Glc => UDP-Xyl => UDP-L-Ala (M00997)
* UDP-ManNAcA biosynthesis, UDP-GlcNAc => UDP-ManNAcA (M01014)
